Pathway: Alanine, aspartate and glutamate metabolism - Arthrobacter sp. ATA002
KEGG pathway arta00250
Organism: Arthrobacter sp. ATA002 (Prokaryotes > Bacteria > Actinomycetota > Arthrobacter)
Projected from a reference pathway through KEGG orthologs, so not all of it need apply to this organism.
Only part of this genome's gene assignments is listed here.
Class: Metabolism > Amino acid metabolism

## Reactions
4-Aminobutanoate <=> Succinate semialdehyde. 4-Aminobutanoate + 2-Oxoglutarate <=> Succinate semialdehyde + L-Glutamate (R01648, EC 2.6.1.19). Catalysed by 4-aminobutyrate aminotransferase / (S)-3-amino-2-methylpropionate transaminase / 5-aminovalerate transaminase: gabT (OL239_04225).
L-Glutamate <=> Ammonia + 2-Oxoglutarate. L-Glutamate + NADP+ + H2O <=> 2-Oxoglutarate + Ammonia + NADPH + H+ (R00248, EC 1.4.1.4). Catalysed by glutamate dehydrogenase (NADP+): gdhA (OL239_03635).
L-Glutamate => L-Glutamine. ATP + L-Glutamate + Ammonia <=> ADP + Orthophosphate + L-Glutamine (R00253, EC 6.3.1.2). Catalysed by glutamine synthetase: OL239_11635, OL239_13160.
L-Glutamine => Ammonia + L-Glutamate. L-Glutamine + H2O <=> L-Glutamate + Ammonia (R00256, EC 3.5.1.2, 6.3.5.5). Catalysed by glutaminase: glsA (OL239_15985); carbamoyl-phosphate synthase small subunit: carA (OL239_08565).
L-Glutamine => Carbamoyl phosphate. 2 ATP + L-Glutamine + HCO3- + H2O <=> 2 ADP + Orthophosphate + L-Glutamate + Carbamoyl phosphate (R00575, EC 6.3.5.5). Catalysed by carbamoyl-phosphate synthase small subunit: carA.
L-Glutamine => D-Glucosamine 6-phosphate. L-Glutamine + D-Fructose 6-phosphate <=> L-Glutamate + D-Glucosamine 6-phosphate (R00768, EC 2.6.1.16). Catalysed by glutamine---fructose-6-phosphate transaminase (isomerizing): glmS (OL239_04975).
L-Glutamine => 5-Phosphoribosylamine. 5-Phosphoribosylamine + Diphosphate + L-Glutamate <=> L-Glutamine + 5-Phospho-alpha-D-ribose 1-diphosphate + H2O (R01072, EC 2.4.2.14). Catalysed by amidophosphoribosyltransferase: purF (OL239_03300).
L-Aspartate => Oxaloacetate. L-Aspartate + H2O + Oxygen <=> Oxaloacetate + Ammonia + Hydrogen peroxide (R00357, EC 1.4.3.16). Catalysed by L-aspartate oxidase: nadB (OL239_06705).
L-Aspartate => L-Alanine. L-Aspartate <=> L-Alanine + CO2 (R00397, EC 4.1.1.12). Catalysed by aspartate 4-decarboxylase: OL239_10385.
N6-(1,2-Dicarboxyethyl)-AMP => Fumarate. N6-(1,2-Dicarboxyethyl)-AMP <=> Fumarate + AMP (R01083, EC 4.3.2.2). Catalysed by adenylosuccinate lyase: purB (OL239_01740).
N-(L-Arginino)succinate => Fumarate. N-(L-Arginino)succinate <=> Fumarate + L-Arginine (R01086, EC 4.3.2.1). Catalysed by argininosuccinate lyase: argH (OL239_13720).
